A KEGG organism pathway
Organism: Zymomonas mobilis subsp. mobilis NCIMB 11163 (Prokaryotes > Bacteria > Alphaproteobacteria > Zymomonas)
The steps and any description are KEGG's general ones. This genome's genes are matched to them by orthology.

## Genes
* Za10_0704: Polyribonucleotide nucleotidyltransferase [K00962; EC 2.7.7.8]
* Za10_1051: crossover junction endodeoxyribonuclease RuvC [K01159; EC 3.1.21.10]
* Za10_0427: replicative DNA helicase [K02314; EC 5.6.2.3]
* Za10_1595: DNA primase [K02316; EC 2.7.7.101]
* Za10_0987: DNA polymerase I [K02335; EC 2.7.7.7]
* Za10_1666: DNA polymerase III, alpha subunit [K02337; EC 2.7.7.7]
* Za10_0322: DNA polymerase III, beta subunit [K02338; EC 2.7.7.7]
* Za10_0042: DNA polymerase III chi subunit HolC [K02339; EC 2.7.7.7]
* Za10_1756: DNA polymerase III, delta subunit [K02340; EC 2.7.7.7]
* Za10_0227: DNA-directed DNA polymerase [K02341; EC 2.7.7.7]
* Za10_1138: DNA polymerase III, epsilon subunit [K02342; EC 2.7.7.7]
* Za10_1311: Exonuclease RNase T and DNA polymerase III [K02342; EC 2.7.7.7]
* Za10_0431: DNA polymerase III, subunits gamma and tau [K02343; EC 2.7.7.7]
* Za10_1663: single-strand binding protein [K03111]
* Za10_1369: SMC domain protein [K03546]
* Za10_1370: nuclease SbcCD, D subunit [K03547]
* Za10_1050: Holliday junction DNA helicase RuvA [K03550]
* Za10_1047: Holliday junction DNA helicase RuvB [K03551; EC 5.6.2.4]
* Za10_0161: recA protein [K03553]
* Za10_0567: regulatory protein RecX [K03565]
* Za10_0593: DNA repair protein RecO [K03584]
* Za10_1626: DNA replication and repair protein RecF [K03629]
* Za10_1213: DNA repair protein RecN [K03631]
* Za10_1572: helicase domain protein [K03655; EC 5.6.2.4]
* Za10_0680: UvrD/REP helicase [K03657; EC 5.6.2.4]
* Za10_1222: primosomal protein N' [K04066; EC 5.6.2.4]
* Za10_0474: recombination protein RecR [K06187]
* Za10_0104: single-stranded-DNA-specific exonuclease RecJ [K07462; EC 3.1.-.-]
* Za10_0220: double-strand break repair helicase AddA [K16898; EC 5.6.2.4, 3.1.-.-]
* Za10_0219: double-strand break repair protein AddB [K16899; EC 5.6.2.4, 3.1.-.-]

The pathway described above: Homologous recombination - Zymomonas mobilis subsp. mobilis NCIMB 11163
KEGG pathway zmn03440
Class: Genetic Information Processing > Replication and repair

Homologous recombination (HR) is essential for the accurate repair of DNA double-strand breaks (DSBs), potentially lethal lesions. HR takes place in the late S-G2 phase of the cell cycle and involves the generation of a single-stranded region of DNA, followed by strand invasion, formation of a Holliday junction, DNA synthesis using the intact strand as a template, branch migration and resolution. It is investigated that RecA/Rad51 family proteins play a central role. The breast cancer susceptibility protein Brca2 and the RecQ helicase BLM (Bloom syndrome mutated) are tumor suppressors that maintain genome integrity, at least in part, through HR.
